Cyanoamino acid metabolism - Mycoplasmopsis fermentans JER
KEGG pathway mfr00460
Organism: Mycoplasmopsis fermentans JER (Prokaryotes > Bacteria > Mycoplasmatota > Mycoplasmopsis)
The steps and any description are KEGG's general ones. This genome's genes are matched to them by orthology.
Class: Metabolism > Metabolism of other amino acids

Reactions:
* L-Aspartate => L-Asparagine. ATP + L-Aspartate + Ammonia <=> AMP + Diphosphate + L-Asparagine (R00483, EC 6.3.1.1). Catalysed by aspartate--ammonia ligase: asnA (MFE_01920).
* Glycine <=> L-Serine. 5,10-Methylenetetrahydrofolate + Glycine + H2O <=> Tetrahydrofolate + L-Serine (R00945, EC 2.1.2.1). Catalysed by glycine hydroxymethyltransferase: glyA (MFE_01080).
